anteiso-branched-chain fatty acid biosynthesis in an organism or community that the file does not name
Subsystem of 180_genome (pavan-kumar-s/community_modelling), a genome-scale metabolic model of an organism or community that the file does not name. It holds 52 reactions and 8 genes.

reaction | equation | compartment | EC | gene rule | PMID
rxn00806_c0: L-Leucine:2-oxoglutarate aminotransferase | 2-Oxoglutarate + L-Leucine <=> L-Glutamate + 4MOP | cytosol | 2.6.1.42 | NODE_1_1031258_1030212 | -
rxn00903_c0: L-Valine:2-oxoglutarate aminotransferase | 2-Oxoglutarate + L-Valine <=> L-Glutamate + 3-Methyl-2-oxobutanoate | cytosol | 2.6.1.42 | NODE_1_1031258_1030212 | -
rxn01575_c0: L-Isoleucine:2-oxoglutarate aminotransferase | 2-Oxoglutarate + L-Isoleucine <=> L-Glutamate + 3MOP | cytosol | 2.6.1.42 | NODE_1_1031258_1030212 | -
rxn02269_c0: (S)-3-methyl-2-oxopentanoate:NAD+ 2-oxidoreductase (CoA-methylbutanoylating) | NAD + CoA + 3MOP => CO2 + NADH + 2-Methylbutyryl-CoA | cytosol | 1.2.1.25 | NODE_2_60617_59652 and NODE_2_58036_56651 | -
rxn00899_c0: 3-methyl-2-oxobutanoate:NAD+ oxidoreductase (CoA-mehtylpropanoylating) | NAD + CoA + 3-Methyl-2-oxobutanoate => CO2 + NADH + Isobutyryl-CoA | cytosol | 1.2.1.25 | NODE_2_60617_59652 and NODE_2_58036_56651 | -
rxn01207_c0: 4-methyl-2-oxopentanoate:NAD+ oxidoreductase (CoA-mehtylpropanoylating) | NAD + CoA + 4MOP => CO2 + NADH + Isovaleryl-CoA | cytosol | 1.2.1.25 | NODE_2_60617_59652 and NODE_2_58036_56651 | -
rxn05324_c0: Dodecanoyl-[acyl-carrier protein]:malonyl-CoA C-acyltransferase(decarboxylating, oxoacyl- and enoyl-reducing) | H+ + NADH + (2E)-Dodecenoyl-[acp] => NAD + Dodecanoyl-ACP | cytosol | 1.3.1.9 | NODE_1_1959198_1960124 or NODE_1_787813_786908 | -
rxn05345_c0: dodecanoyl-[acyl-carrier-protein]:malonyl-[acyl-carrier-protein] C-acyltransferase (decarboxylating) | H+ + Dodecanoyl-ACP + Malonyl-acyl-carrierprotein- => CO2 + 3-oxotetradecanoyl-acp + ACP | cytosol | 2.3.1.179, 2.3.1.41 | NODE_1_1959198_1960124 or NODE_1_787813_786908 or NODE_1_789092_788139 | -
rxn06556_c0: Dodecanoyl-[acyl-carrier-protein] hydrolase | H2O + Dodecanoyl-ACP => H+ + ACP + ddca | cytosol | 3.1.2.21 | NODE_1_920114_917949 | -
rxn05329_c0: (3R)-3-Hydroxybutanoyl-[acyl-carrier-protein] hydro-lyase | (R)-3-Hydroxybutanoyl-[acyl-carrier protein] => H2O + But-2-enoyl-[acyl-carrier protein] | cytosol | 4.2.1.59, 4.2.1.58, 4.2.1.60, 4.2.1.61 | - | -
rxn05322_c0: Butyryl-[acyl-carrier protein]:malonyl-CoA C-acyltransferase(decarboxylating, oxoacyl- and enoyl-reducing) | H+ + NADH + But-2-enoyl-[acyl-carrier protein] => NAD + Butyryl-ACP | cytosol | 1.3.1.9 | NODE_1_1959198_1960124 or NODE_1_787813_786908 | -
rxn05346_c0: butyryl-[acyl-carrier protein]:malonyl-[acyl-carrier-protein] C-acyltransferase (decarboxylating) | H+ + Butyryl-ACP + Malonyl-acyl-carrierprotein- => CO2 + 3-Oxohexanoyl-[acp] + ACP | cytosol | 2.3.1.179, 2.3.1.41 | NODE_1_1959198_1960124 or NODE_1_787813_786908 or NODE_1_789092_788139 | -
rxn07981_c0: 3-hydroxyacyl-[acyl-carrier-protein] dehydratase (n-C4:0) | (R)-3-Hydroxyacyl-[acyl-carrier protein] <=> H2O + But-2-enoyl-[acyl-carrier protein] | cytosol | 4.2.1.59, 4.2.1.58, 4.2.1.60, 4.2.1.61 | - | -
rxn05330_c0: (3R)-3-Hydroxybutanoyl-[acyl-carrier-protein] hydro-lyase | D-3-Hydroxyhexanoyl-[acp] <=> H2O + (2E)-Hexenoyl-[acp] | cytosol | 2.3.1.85, 2.3.1.86 | NODE_1_1959198_1960124 or NODE_1_787813_786908 | -
rxn05326_c0: Hexanoyl-[acyl-carrier protein]:malonyl-CoA C-acyltransferase(decarboxylating, oxoacyl- and enoyl-reducing) | H+ + NADH + (2E)-Hexenoyl-[acp] => NAD + Hexanoyl-ACP | cytosol | 1.3.1.9 | NODE_1_1959198_1960124 or NODE_1_787813_786908 | -
rxn05350_c0: hexanoyl-[acyl-carrier protein]:malonyl-[acyl-carrier-protein] C-acyltransferase (decarboxylating) | H+ + Hexanoyl-ACP + Malonyl-acyl-carrierprotein- => CO2 + 3-oxooctanoyl-acp + ACP | cytosol | 2.3.1.179, 2.3.1.41 | NODE_1_1959198_1960124 or NODE_1_787813_786908 or NODE_1_789092_788139 | -
rxn05357_c0: Hexanoyl-[acyl-carrier protein]:oxoacyl- and enoyl-reducing and thioester-hydrolysing) | H+ + NADPH + (2E)-Hexenoyl-[acp] => NADP + Hexanoyl-ACP | cytosol | 2.3.1.86, 2.3.1.85 | NODE_1_1959198_1960124 or NODE_1_787813_786908 | -
rxn05332_c0: (3R)-3-Hydroxypalmitoyl-[acyl-carrier-protein] hydro-lyase | R-3-hydroxypalmitoyl-acyl-carrierprotein- <=> H2O + (2E)-Hexadecenoyl-[acp] | cytosol | 2.3.1.85, 2.3.1.86 | NODE_1_1959198_1960124 or NODE_1_787813_786908 | -
rxn05328_c0: Hexadecanoyl-[acyl-carrier protein]:malonyl-CoA C-acyltransferase(decarboxylating, oxoacyl- and enoyl-reducing) | H+ + NADH + (2E)-Hexadecenoyl-[acp] => NAD + hexadecanoyl-acp | cytosol | 1.3.1.9 | NODE_1_1959198_1960124 or NODE_1_787813_786908 | -
rxn05354_c0: Hexadecanoyl-[acyl-carrier protein:malonyl-CoA C-acyltransferase(decarboxylating, oxoacyl- and enoyl-reducing and thioester-hydrolysing) | H+ + NADPH + (2E)-Hexadecenoyl-[acp] => NADP + hexadecanoyl-acp | cytosol | 2.3.1.86, 2.3.1.85 | NODE_1_1959198_1960124 or NODE_1_787813_786908 | -
rxn08392_c0: trans hexadecenoyl-[acp] reductase | H+ + NADH + (2E)-Hexadecenoyl-[acp] => NAD + Palmitoyl-ACP | cytosol | 1.3.1.9 | NODE_1_787825_786896 | -
rxn05333_c0: (3R)-3-Hydroxybutanoyl-[acyl-carrier-protein] hydro-lyase | (R)-3-Hydroxydecanoyl-[acyl-carrier protein] <=> H2O + (2E)-Decenoyl-[acp] | cytosol | 2.3.1.85, 2.3.1.86 | NODE_1_1959198_1960124 or NODE_1_787813_786908 | -
rxn05327_c0: Decanoyl-[acyl-carrier protein]:malonyl-CoA C-acyltransferase(decarboxylating, oxoacyl- and enoyl-reducing) | H+ + NADH + (2E)-Decenoyl-[acp] => NAD + Decanoyl-ACP | cytosol | 1.3.1.9 | NODE_1_1959198_1960124 or NODE_1_787813_786908 | -
rxn05348_c0: Decanoyl-[acyl-carrier protein]:malonyl-[acyl-carrier-protein] C-acyltransferase (decarboxylating) | H+ + Decanoyl-ACP + Malonyl-acyl-carrierprotein- => CO2 + 3-oxododecanoyl-acp + ACP | cytosol | 2.3.1.179, 2.3.1.41 | NODE_1_1959198_1960124 or NODE_1_787813_786908 or NODE_1_789092_788139 | -
rxn08433_c0: fatty-acyl-ACP hydrolase | H2O + Decanoyl-ACP => H+ + ACP + Decanoate | cytosol | 3.1.2.14 | - | -
rxn05356_c0: Decanoyl-[acyl-carrier protein]:malonyl-CoA C-acyltransferase(decarboxylating, oxoacyl- and enoyl-reducing and thioester-hydrolysing) | H+ + NADPH + (2E)-Decenoyl-[acp] => NADP + Decanoyl-ACP | cytosol | 2.3.1.86, 2.3.1.85 | NODE_1_1959198_1960124 or NODE_1_787813_786908 | -
rxn05334_c0: (3R)-3-Hydroxybutanoyl-[acyl-carrier-protein] hydro-lyase | (R)-3-Hydroxyoctanoyl-[acyl-carrier protein] => H2O + (2E)-Octenoyl-[acp] | cytosol | 2.3.1.85, 2.3.1.86 | NODE_1_1959198_1960124 or NODE_1_787813_786908 | -
rxn05325_c0: Octanoyl-[acyl-carrier protein]:malonyl-CoA C-acyltransferase(decarboxylating, oxoacyl- and enoyl-reducing) | H+ + NADH + (2E)-Octenoyl-[acp] => NAD + Octanoyl-ACP | cytosol | 1.3.1.9 | NODE_1_1959198_1960124 or NODE_1_787813_786908 | -
rxn05343_c0: Octanoyl-[acyl-carrier protein]:malonyl-[acyl-carrier-protein] C-acyltransferase (decarboxylating) | H+ + Octanoyl-ACP + Malonyl-acyl-carrierprotein- => CO2 + 3-oxodecanoyl-acp + ACP | cytosol | 2.3.1.179, 2.3.1.41 | NODE_1_1959198_1960124 or NODE_1_787813_786908 or NODE_1_789092_788139 | -
rxn08438_c0: fatty-acyl-ACP hydrolase | H2O + Octanoyl-ACP => H+ + ACP + octanoate | cytosol | 3.1.2.14 | - | -
rxn05352_c0: Octanoyl-[acyl-carrier protein]:malonyl-CoA C-acyltransferase(decarboxylating, oxoacyl- and enoyl-reducing and thioester-hydrolysing) | H+ + NADPH + (2E)-Octenoyl-[acp] => NADP + Octanoyl-ACP | cytosol | 2.3.1.86, 2.3.1.85 | NODE_1_1959198_1960124 or NODE_1_787813_786908 | -
rxn05335_c0: (3R)-3-Hydroxypalmitoyl-[acyl-carrier-protein] hydro-lyase | HMA <=> H2O + (2E)-Tetradecenoyl-[acp] | cytosol | 2.3.1.85, 2.3.1.86 | NODE_1_1959198_1960124 or NODE_1_787813_786908 | -
rxn05323_c0: Tetradecanoyl-[acyl-carrier protein]:malonyl-CoA C-acyltransferase(decarboxylating, oxoacyl- and enoyl-reducing) | H+ + NADH + (2E)-Tetradecenoyl-[acp] => NAD + Myristoyl-ACP | cytosol | 1.3.1.9 | NODE_1_1959198_1960124 or NODE_1_787813_786908 | -
rxn05344_c0: Tetradecanoyl-[acyl-carrier protein]:malonyl-[acyl-carrier-protein] C-acyltransferase (decarboxylating) | H+ + Myristoyl-ACP + Malonyl-acyl-carrierprotein- => CO2 + 3-oxohexadecanoyl-acp + ACP | cytosol | 2.3.1.179, 2.3.1.41 | NODE_1_1959198_1960124 or NODE_1_787813_786908 or NODE_1_789092_788139 | -
rxn08434_c0: fatty-acyl-ACP hydrolase | H2O + Myristoyl-ACP => H+ + ACP + Myristic acid | cytosol | 3.1.2.14 | - | -
rxn05351_c0: Tetradecanoyl-[acyl-carrier protein]:malonyl-CoA C-acyltransferase(decarboxylating, oxoacyl- and enoyl-reducing and thioester-hydrolysing) | H+ + NADPH + (2E)-Tetradecenoyl-[acp] => NADP + Myristoyl-ACP | cytosol | 2.3.1.86, 2.3.1.85 | NODE_1_1959198_1960124 or NODE_1_787813_786908 | -
rxn05347_c0: Acyl-[acyl-carrier-protein]:malonyl-[acyl-carrier-protein] C-acyltransferase (decarboxylating) | H+ + Malonyl-acyl-carrierprotein- + Acetyl-ACP => CO2 + Acetoacetyl-ACP + ACP | cytosol | 2.3.1.179, 2.3.1.41 | NODE_1_1959198_1960124 or NODE_1_787813_786908 or NODE_1_789092_788139 | -
rxn05355_c0: Dodecanoyl-[acyl-carrier protein]: malonyl-CoA C-acyltransferase(decarboxylating, oxoacyl- and enoyl-reducing and thioester-hydrolysing) | H+ + NADPH + (2E)-Dodecenoyl-[acp] => NADP + Dodecanoyl-ACP | cytosol | 2.3.1.86, 2.3.1.85 | NODE_1_1959198_1960124 or NODE_1_787813_786908 | -
rxn05994_c0: acyl-[acyl-carrier-protein]:NAD+ oxidoreductase | H+ + NADH + trans-2,3-Dehydroacyl-[acyl-carrier protein] => NAD + Acyl-[acyl-carrier protein] | cytosol | 1.3.1.9 | NODE_1_787825_786896 | -
rxn06698_c0: (3R)-3-Hydroxypalmitoyl-[acyl-carrier protein] hydro-lyase | R-3-hydroxypalmitoyl-acyl-carrierprotein- <=> H2O + 2-Hexadecenoyl-[acyl-carrier protein] | cytosol | 4.2.1.59, 4.2.1.58, 4.2.1.60, 4.2.1.61 | - | -
rxn07579_c0: rxn07579 | H+ + NADH + (2E)-Octadecenoyl-[acp] => NAD + Stearoyl-[acyl-carrier protein] | cytosol | 1.3.1.9 | NODE_1_787825_786896 | -
rxn34724_c0: RXN-9548 | H2O + Stearoyl-[acyl-carrier protein] => H+ + ACP + ocdca | cytosol | 3.1.2.14 | - | -
rxn07976_c0: 3-hydroxyacyl-[acyl-carrier-protein] dehydratase (n-C12:1) | (R)-3-hydroxy-cis-dodec-5-enoyl-[acyl-carrier protein] => H2O + trans-3-cis-5-dodecenoyl-[acyl-carrier protein] | cytosol | 4.2.1.59, 4.2.1.58, 4.2.1.60, 4.2.1.61 | - | -
rxn08386_c0: enoyl-[acyl-carrier-protein] reductase (NADH) (n-C12:1) | H+ + NADH + trans-3-cis-5-dodecenoyl-[acyl-carrier protein] <=> NAD + cis-dodec-5-enoyl-[acyl-carrier protein] | cytosol | 1.3.1.9 | NODE_1_787825_786896 | -
rxn07977_c0: 3-hydroxyacyl-[acyl-carrier-protein] dehydratase (n-C14:1) | (R)-3-hydroxy-cis-myristol-7-eoyl-[acyl-carrier protein] => H2O + trans-3-cis-7-myristoleoyl-[acyl-carrier protein] | cytosol | 4.2.1.59, 4.2.1.58, 4.2.1.60, 4.2.1.61 | - | -
rxn08390_c0: enoyl-[acyl-carrier-protein] reductase (NADH) (n-C14:1) | H+ + NADH + trans-3-cis-7-myristoleoyl-[acyl-carrier protein] <=> NAD + Tetradecenoyl-ACP | cytosol | 1.3.1.9 | NODE_1_787825_786896 | -
rxn07978_c0: 3-hydroxyacyl-[acyl-carrier-protein] dehydratase (n-C16:1) | (R)-3-hydroxy-cis-palm-9-eoyl-[acyl-carrier protein] => H2O + trans-3-cis-9-palmitoleoyl-[acyl-carrier protein] | cytosol | 4.2.1.59, 4.2.1.58, 4.2.1.60, 4.2.1.61 | - | -
rxn08394_c0: enoyl-[acyl-carrier-protein] reductase (NADH) (n-C16:1) | H+ + NADH + trans-3-cis-9-palmitoleoyl-[acyl-carrier protein] <=> NAD + Hexadecenoyl-ACP | cytosol | 1.3.1.9 | NODE_1_787825_786896 | -
rxn07979_c0: 3-hydroxyacyl-[acyl-carrier-protein] dehydratase (n-C18:0) | R-3-Hydroxyoctadecanoyl-acyl-carrierprotein- => H2O + trans-octadec-2-enoyl-[acyl-carrier protein] | cytosol | 4.2.1.59, 4.2.1.58, 4.2.1.60, 4.2.1.61 | - | -
rxn07980_c0: 3-hydroxyacyl-[acyl-carrier-protein] dehydratase (n-C18:1) | (R)-3-hydroxy-cis-vacc-11-enoyl-[acyl-carrier protein] => H2O + trans-3-cis-11-vacceoyl-[acyl-carrier protein] | cytosol | 4.2.1.59, 4.2.1.58, 4.2.1.60, 4.2.1.61 | - | -
rxn08398_c0: enoyl-[acyl-carrier-protein] reductase (NADH) (n-C18:1) | H+ + NADH + trans-3-cis-11-vacceoyl-[acyl-carrier protein] <=> NAD + Octadecenoyl-ACP | cytosol | 1.3.1.9 | NODE_1_787825_786896 | -
rxn09456_c0: fatty-acyl-ACP hydrolase | H2O + Octadecanoyl-ACP => H+ + ACP + ocdca | cytosol | 3.1.2.14 | - | -